1-acyl-sn-glycerol-3-phosphate acyltransferase epsilon (gene AGPAT5, UniProt Q9NUQ2, HMDBP03003, locus 8p23.1); also called 1-AGP acyltransferase 5, 1-AGPAT 5, 1-acylglycerol-3-phosphate O-acyltransferase 5, LPAAT-epsilon, Lysophosphatidic acid acyltransferase epsilon (part 83 of 90)

Organism: Homo sapiens

Associated metabolites:
PA(20:3(8Z,11Z,14Z)-O(5,6)/22:4(7Z,10Z,13Z,16Z)); PA(20:3(8Z,11Z,14Z)-O(5,6)/22:5(4Z,7Z,10Z,13Z,16Z)); PA(20:3(8Z,11Z,14Z)-O(5,6)/22:5(7Z,10Z,13Z,16Z,19Z)); PA(20:3(8Z,11Z,14Z)-O(5,6)/22:6(4Z,7Z,10Z,13Z,16Z,19Z)); PA(20:3(8Z,11Z,14Z)-O(5,6)/24:0); PA(20:3(8Z,11Z,14Z)-O(5,6)/24:1(15Z)); PA(20:3(8Z,11Z,14Z)-O(5,6)/2:0); PA(20:3(8Z,11Z,14Z)-O(5,6)/8:0); PA(20:3(8Z,11Z,14Z)-O(5,6)/a-13:0); PA(20:3(8Z,11Z,14Z)-O(5,6)/a-15:0); PA(20:3(8Z,11Z,14Z)-O(5,6)/a-17:0); PA(20:3(8Z,11Z,14Z)-O(5,6)/a-21:0); PA(20:3(8Z,11Z,14Z)-O(5,6)/a-25:0); PA(20:3(8Z,11Z,14Z)-O(5,6)/i-12:0); PA(20:3(8Z,11Z,14Z)-O(5,6)/i-13:0); PA(20:3(8Z,11Z,14Z)-O(5,6)/i-14:0); PA(20:3(8Z,11Z,14Z)-O(5,6)/i-15:0); PA(20:3(8Z,11Z,14Z)-O(5,6)/i-16:0); PA(20:3(8Z,11Z,14Z)-O(5,6)/i-17:0); PA(20:3(8Z,11Z,14Z)-O(5,6)/i-18:0); PA(20:3(8Z,11Z,14Z)-O(5,6)/i-19:0); PA(20:3(8Z,11Z,14Z)-O(5,6)/i-20:0); PA(20:3(8Z,11Z,14Z)-O(5,6)/i-21:0); PA(20:3(8Z,11Z,14Z)-O(5,6)/i-22:0); PA(20:3(8Z,11Z,14Z)-O(5,6)/i-24:0); PA(20:3(8Z,11Z,14Z)-O(5,6)/P-16:0); PA(20:3(8Z,11Z,14Z)/14:0); PA(20:3(8Z,11Z,14Z)/14:1(9Z)); PA(20:3(8Z,11Z,14Z)/15:0); PA(20:3(8Z,11Z,14Z)/16:0); PA(20:3(8Z,11Z,14Z)/16:1(9Z)); PA(20:3(8Z,11Z,14Z)/18:0); PA(20:3(8Z,11Z,14Z)/18:1(11Z)); PA(20:3(8Z,11Z,14Z)/18:1(12Z)-2OH(9,10)); PA(20:3(8Z,11Z,14Z)/18:1(12Z)-O(9S,10R)); PA(20:3(8Z,11Z,14Z)/18:1(9Z)); PA(20:3(8Z,11Z,14Z)/18:1(9Z)-O(12,13)); PA(20:3(8Z,11Z,14Z)/18:2(10E,12Z)+=O(9)); PA(20:3(8Z,11Z,14Z)/18:2(9Z,11E)+=O(13)); PA(20:3(8Z,11Z,14Z)/18:2(9Z,12Z)); PA(20:3(8Z,11Z,14Z)/18:3(10,12,15)-OH(9)); PA(20:3(8Z,11Z,14Z)/18:3(6Z,9Z,12Z)); PA(20:3(8Z,11Z,14Z)/18:3(9,11,15)-OH(13)); PA(20:3(8Z,11Z,14Z)/18:3(9Z,12Z,15Z)); PA(20:3(8Z,11Z,14Z)/18:4(6Z,9Z,12Z,15Z)); PA(20:3(8Z,11Z,14Z)/20:0); PA(20:3(8Z,11Z,14Z)/20:1(11Z)); PA(20:3(8Z,11Z,14Z)/20:2(11Z,14Z)); PA(20:3(8Z,11Z,14Z)/20:3(5Z,11Z,14Z)-O(8,9)); PA(20:3(8Z,11Z,14Z)/20:3(5Z,8Z,11Z)); PA(20:3(8Z,11Z,14Z)/20:3(5Z,8Z,11Z)-O(14R,15S)); PA(20:3(8Z,11Z,14Z)/20:3(5Z,8Z,14Z)-O(11S,12R)); PA(20:3(8Z,11Z,14Z)/20:3(6,8,11)-OH(5)); PA(20:3(8Z,11Z,14Z)/20:3(8Z,11Z,14Z)); PA(20:3(8Z,11Z,14Z)/20:3(8Z,11Z,14Z)-2OH(5,6)); PA(20:3(8Z,11Z,14Z)/20:3(8Z,11Z,14Z)-O(5,6)); PA(20:3(8Z,11Z,14Z)/20:4(5E,8Z,12Z,14Z)-OH(11R)); PA(20:3(8Z,11Z,14Z)/20:4(5Z,7E,11Z,14Z)-OH(9)); PA(20:3(8Z,11Z,14Z)/20:4(5Z,8Z,10E,14Z)-OH(12S)); PA(20:3(8Z,11Z,14Z)/20:4(5Z,8Z,11Z,13E)+=O(15)); PA(20:3(8Z,11Z,14Z)/20:4(5Z,8Z,11Z,13E)-OH(15S)); PA(20:3(8Z,11Z,14Z)/20:4(5Z,8Z,11Z,14Z)); PA(20:3(8Z,11Z,14Z)/20:4(5Z,8Z,11Z,14Z)-OH(16R)); PA(20:3(8Z,11Z,14Z)/20:4(5Z,8Z,11Z,14Z)-OH(17)); PA(20:3(8Z,11Z,14Z)/20:4(5Z,8Z,11Z,14Z)-OH(18R)); PA(20:3(8Z,11Z,14Z)/20:4(5Z,8Z,11Z,14Z)-OH(19S)); PA(20:3(8Z,11Z,14Z)/20:4(5Z,8Z,11Z,14Z)-OH(20)); PA(20:3(8Z,11Z,14Z)/20:4(6E,8Z,11Z,13E)-2OH(5S,15S)); PA(20:3(8Z,11Z,14Z)/20:4(6E,8Z,11Z,14Z)+=O(5)); PA(20:3(8Z,11Z,14Z)/20:4(6E,8Z,11Z,14Z)-OH(5S)); PA(20:3(8Z,11Z,14Z)/20:4(6Z,8E,10E,14Z)-2OH(5S,12R)); PA(20:3(8Z,11Z,14Z)/20:4(7E,9E,11Z,13E)-3OH(5S,6R,15S)); PA(20:3(8Z,11Z,14Z)/20:4(8Z,11Z,14Z,17Z)); PA(20:3(8Z,11Z,14Z)/20:4(8Z,11Z,14Z,17Z)-2OH(5S,6R)); PA(20:3(8Z,11Z,14Z)/20:5(5Z,8Z,10E,14Z,17Z)-OH(12)); PA(20:3(8Z,11Z,14Z)/20:5(5Z,8Z,11Z,14Z,16E)-OH(18)); PA(20:3(8Z,11Z,14Z)/20:5(5Z,8Z,11Z,14Z,16E)-OH(18R)); PA(20:3(8Z,11Z,14Z)/20:5(5Z,8Z,11Z,14Z,17Z)); PA(20:3(8Z,11Z,14Z)/20:5(6E,8Z,11Z,14Z,17Z)-OH(5)); PA(20:3(8Z,11Z,14Z)/20:5(7Z,9Z,11E,13E,17Z)-3OH(5,6,15)); PA(20:3(8Z,11Z,14Z)/22:0); PA(20:3(8Z,11Z,14Z)/22:1(13Z)); PA(20:3(8Z,11Z,14Z)/22:2(13Z,16Z)); PA(20:3(8Z,11Z,14Z)/22:4(7Z,10Z,13Z,16Z)); PA(20:3(8Z,11Z,14Z)/22:5(4Z,7Z,10Z,13Z,16Z)); PA(20:3(8Z,11Z,14Z)/22:5(4Z,7Z,10Z,13Z,19Z)-O(16,17)); PA(20:3(8Z,11Z,14Z)/22:5(7Z,10Z,13Z,16Z,19Z)); PA(20:3(8Z,11Z,14Z)/22:6(4Z,7Z,10Z,12E,16Z,19Z)-OH(14)); PA(20:3(8Z,11Z,14Z)/22:6(4Z,7Z,10Z,13E,15E,19Z)-OH(17)); PA(20:3(8Z,11Z,14Z)/22:6(4Z,7Z,10Z,13Z,16Z,19Z)); PA(20:3(8Z,11Z,14Z)/22:6(4Z,7Z,11E,13Z,15E,19Z)-2OH(10S,17)); PA(20:3(8Z,11Z,14Z)/22:6(4Z,8Z,10Z,13Z,16Z,19Z)-OH(7)); PA(20:3(8Z,11Z,14Z)/22:6(5Z,7Z,10Z,13Z,16Z,19Z)-OH(4)); PA(20:3(8Z,11Z,14Z)/22:6(5Z,8E,10Z,13Z,15E,19Z)-2OH(7S, 17S)); PA(20:3(8Z,11Z,14Z)/24:0); PA(20:3(8Z,11Z,14Z)/24:1(15Z)); PA(20:3(8Z,11Z,14Z)/5-iso PGF2VI); PA(20:3(8Z,11Z,14Z)/6 keto-PGF1alpha); PA(20:3(8Z,11Z,14Z)/LTE4); PA(20:3(8Z,11Z,14Z)/PGD1); PA(20:3(8Z,11Z,14Z)/PGD2); PA(20:3(8Z,11Z,14Z)/PGE1); PA(20:3(8Z,11Z,14Z)/PGE2); PA(20:3(8Z,11Z,14Z)/PGF1alpha); PA(20:3(8Z,11Z,14Z)/PGF2alpha); PA(20:3(8Z,11Z,14Z)/PGJ2); PA(20:3(8Z,11Z,14Z)/TXB2); PA(20:4(5E,8Z,12Z,14Z)-OH(11R)/10:0); PA(20:4(5E,8Z,12Z,14Z)-OH(11R)/12:0); PA(20:4(5E,8Z,12Z,14Z)-OH(11R)/13:0); PA(20:4(5E,8Z,12Z,14Z)-OH(11R)/14:0); PA(20:4(5E,8Z,12Z,14Z)-OH(11R)/14:1(9Z)); PA(20:4(5E,8Z,12Z,14Z)-OH(11R)/15:0); PA(20:4(5E,8Z,12Z,14Z)-OH(11R)/16:0); PA(20:4(5E,8Z,12Z,14Z)-OH(11R)/16:1(9Z)); PA(20:4(5E,8Z,12Z,14Z)-OH(11R)/17:0); PA(20:4(5E,8Z,12Z,14Z)-OH(11R)/18:0); PA(20:4(5E,8Z,12Z,14Z)-OH(11R)/18:1(11Z)); PA(20:4(5E,8Z,12Z,14Z)-OH(11R)/18:1(9Z)); PA(20:4(5E,8Z,12Z,14Z)-OH(11R)/18:2(9Z,11Z)); PA(20:4(5E,8Z,12Z,14Z)-OH(11R)/18:2(9Z,12Z)); PA(20:4(5E,8Z,12Z,14Z)-OH(11R)/18:3(6Z,9Z,12Z)); PA(20:4(5E,8Z,12Z,14Z)-OH(11R)/18:3(9Z,12Z,15Z)); PA(20:4(5E,8Z,12Z,14Z)-OH(11R)/18:4(6Z,9Z,12Z,15Z)); PA(20:4(5E,8Z,12Z,14Z)-OH(11R)/19:0); PA(20:4(5E,8Z,12Z,14Z)-OH(11R)/19:2(10Z,13Z)); PA(20:4(5E,8Z,12Z,14Z)-OH(11R)/20:0); PA(20:4(5E,8Z,12Z,14Z)-OH(11R)/20:1(11Z)); PA(20:4(5E,8Z,12Z,14Z)-OH(11R)/20:2(11Z,14Z)); PA(20:4(5E,8Z,12Z,14Z)-OH(11R)/20:3(5Z,8Z,11Z)); PA(20:4(5E,8Z,12Z,14Z)-OH(11R)/20:3(8Z,11Z,14Z)); PA(20:4(5E,8Z,12Z,14Z)-OH(11R)/20:4(5Z,8Z,11Z,14Z)); PA(20:4(5E,8Z,12Z,14Z)-OH(11R)/20:4(8Z,11Z,14Z,17Z)); PA(20:4(5E,8Z,12Z,14Z)-OH(11R)/20:5(5Z,8Z,11Z,14Z,17Z)); PA(20:4(5E,8Z,12Z,14Z)-OH(11R)/21:0); PA(20:4(5E,8Z,12Z,14Z)-OH(11R)/22:0); PA(20:4(5E,8Z,12Z,14Z)-OH(11R)/22:1(13Z)); PA(20:4(5E,8Z,12Z,14Z)-OH(11R)/22:2(13Z,16Z)); PA(20:4(5E,8Z,12Z,14Z)-OH(11R)/22:4(7Z,10Z,13Z,16Z)); PA(20:4(5E,8Z,12Z,14Z)-OH(11R)/22:5(4Z,7Z,10Z,13Z,16Z)); PA(20:4(5E,8Z,12Z,14Z)-OH(11R)/22:5(7Z,10Z,13Z,16Z,19Z)); PA(20:4(5E,8Z,12Z,14Z)-OH(11R)/22:6(4Z,7Z,10Z,13Z,16Z,19Z)); PA(20:4(5E,8Z,12Z,14Z)-OH(11R)/24:0); PA(20:4(5E,8Z,12Z,14Z)-OH(11R)/24:1(15Z)); PA(20:4(5E,8Z,12Z,14Z)-OH(11R)/2:0); PA(20:4(5E,8Z,12Z,14Z)-OH(11R)/8:0); PA(20:4(5E,8Z,12Z,14Z)-OH(11R)/a-13:0); PA(20:4(5E,8Z,12Z,14Z)-OH(11R)/a-15:0); PA(20:4(5E,8Z,12Z,14Z)-OH(11R)/a-17:0); PA(20:4(5E,8Z,12Z,14Z)-OH(11R)/a-21:0); PA(20:4(5E,8Z,12Z,14Z)-OH(11R)/a-25:0); PA(20:4(5E,8Z,12Z,14Z)-OH(11R)/i-12:0); PA(20:4(5E,8Z,12Z,14Z)-OH(11R)/i-13:0); PA(20:4(5E,8Z,12Z,14Z)-OH(11R)/i-14:0); PA(20:4(5E,8Z,12Z,14Z)-OH(11R)/i-15:0); PA(20:4(5E,8Z,12Z,14Z)-OH(11R)/i-16:0); PA(20:4(5E,8Z,12Z,14Z)-OH(11R)/i-17:0); PA(20:4(5E,8Z,12Z,14Z)-OH(11R)/i-18:0); PA(20:4(5E,8Z,12Z,14Z)-OH(11R)/i-19:0); PA(20:4(5E,8Z,12Z,14Z)-OH(11R)/i-20:0); PA(20:4(5E,8Z,12Z,14Z)-OH(11R)/i-21:0); PA(20:4(5E,8Z,12Z,14Z)-OH(11R)/i-22:0); PA(20:4(5E,8Z,12Z,14Z)-OH(11R)/i-24:0); PA(20:4(5E,8Z,12Z,14Z)-OH(11R)/P-16:0); PA(20:4(5Z,7E,11Z,14Z)-OH(9)/10:0); PA(20:4(5Z,7E,11Z,14Z)-OH(9)/12:0); PA(20:4(5Z,7E,11Z,14Z)-OH(9)/13:0); PA(20:4(5Z,7E,11Z,14Z)-OH(9)/14:0); PA(20:4(5Z,7E,11Z,14Z)-OH(9)/14:1(9Z)); PA(20:4(5Z,7E,11Z,14Z)-OH(9)/15:0); PA(20:4(5Z,7E,11Z,14Z)-OH(9)/16:0); PA(20:4(5Z,7E,11Z,14Z)-OH(9)/16:1(9Z)); PA(20:4(5Z,7E,11Z,14Z)-OH(9)/17:0); PA(20:4(5Z,7E,11Z,14Z)-OH(9)/18:0); PA(20:4(5Z,7E,11Z,14Z)-OH(9)/18:1(11Z)); PA(20:4(5Z,7E,11Z,14Z)-OH(9)/18:1(9Z)); PA(20:4(5Z,7E,11Z,14Z)-OH(9)/18:2(9Z,11Z)); PA(20:4(5Z,7E,11Z,14Z)-OH(9)/18:2(9Z,12Z)); PA(20:4(5Z,7E,11Z,14Z)-OH(9)/18:3(6Z,9Z,12Z)); PA(20:4(5Z,7E,11Z,14Z)-OH(9)/18:3(9Z,12Z,15Z)); PA(20:4(5Z,7E,11Z,14Z)-OH(9)/18:4(6Z,9Z,12Z,15Z)); PA(20:4(5Z,7E,11Z,14Z)-OH(9)/19:0); PA(20:4(5Z,7E,11Z,14Z)-OH(9)/19:2(10Z,13Z)); PA(20:4(5Z,7E,11Z,14Z)-OH(9)/20:0); PA(20:4(5Z,7E,11Z,14Z)-OH(9)/20:1(11Z)); PA(20:4(5Z,7E,11Z,14Z)-OH(9)/20:2(11Z,14Z)); PA(20:4(5Z,7E,11Z,14Z)-OH(9)/20:3(5Z,8Z,11Z)); PA(20:4(5Z,7E,11Z,14Z)-OH(9)/20:3(8Z,11Z,14Z)); PA(20:4(5Z,7E,11Z,14Z)-OH(9)/20:4(5Z,8Z,11Z,14Z)); PA(20:4(5Z,7E,11Z,14Z)-OH(9)/20:4(8Z,11Z,14Z,17Z)); PA(20:4(5Z,7E,11Z,14Z)-OH(9)/20:5(5Z,8Z,11Z,14Z,17Z)); PA(20:4(5Z,7E,11Z,14Z)-OH(9)/21:0); PA(20:4(5Z,7E,11Z,14Z)-OH(9)/22:0); PA(20:4(5Z,7E,11Z,14Z)-OH(9)/22:1(13Z)); PA(20:4(5Z,7E,11Z,14Z)-OH(9)/22:2(13Z,16Z)); PA(20:4(5Z,7E,11Z,14Z)-OH(9)/22:4(7Z,10Z,13Z,16Z)); PA(20:4(5Z,7E,11Z,14Z)-OH(9)/22:5(4Z,7Z,10Z,13Z,16Z)); PA(20:4(5Z,7E,11Z,14Z)-OH(9)/22:5(7Z,10Z,13Z,16Z,19Z)); PA(20:4(5Z,7E,11Z,14Z)-OH(9)/22:6(4Z,7Z,10Z,13Z,16Z,19Z)); PA(20:4(5Z,7E,11Z,14Z)-OH(9)/24:0); PA(20:4(5Z,7E,11Z,14Z)-OH(9)/24:1(15Z)); PA(20:4(5Z,7E,11Z,14Z)-OH(9)/2:0); PA(20:4(5Z,7E,11Z,14Z)-OH(9)/8:0); PA(20:4(5Z,7E,11Z,14Z)-OH(9)/a-13:0); PA(20:4(5Z,7E,11Z,14Z)-OH(9)/a-15:0); PA(20:4(5Z,7E,11Z,14Z)-OH(9)/a-17:0); PA(20:4(5Z,7E,11Z,14Z)-OH(9)/a-21:0); PA(20:4(5Z,7E,11Z,14Z)-OH(9)/a-25:0); PA(20:4(5Z,7E,11Z,14Z)-OH(9)/i-12:0); PA(20:4(5Z,7E,11Z,14Z)-OH(9)/i-13:0); PA(20:4(5Z,7E,11Z,14Z)-OH(9)/i-14:0); PA(20:4(5Z,7E,11Z,14Z)-OH(9)/i-15:0); PA(20:4(5Z,7E,11Z,14Z)-OH(9)/i-16:0); PA(20:4(5Z,7E,11Z,14Z)-OH(9)/i-17:0); PA(20:4(5Z,7E,11Z,14Z)-OH(9)/i-18:0); PA(20:4(5Z,7E,11Z,14Z)-OH(9)/i-19:0); PA(20:4(5Z,7E,11Z,14Z)-OH(9)/i-20:0); PA(20:4(5Z,7E,11Z,14Z)-OH(9)/i-21:0); PA(20:4(5Z,7E,11Z,14Z)-OH(9)/i-22:0); PA(20:4(5Z,7E,11Z,14Z)-OH(9)/i-24:0); PA(20:4(5Z,7E,11Z,14Z)-OH(9)/P-16:0); PA(20:4(5Z,8Z,10E,14Z)-OH(12S)/10:0); PA(20:4(5Z,8Z,10E,14Z)-OH(12S)/12:0); PA(20:4(5Z,8Z,10E,14Z)-OH(12S)/13:0); PA(20:4(5Z,8Z,10E,14Z)-OH(12S)/14:0); PA(20:4(5Z,8Z,10E,14Z)-OH(12S)/14:1(9Z)); PA(20:4(5Z,8Z,10E,14Z)-OH(12S)/15:0); PA(20:4(5Z,8Z,10E,14Z)-OH(12S)/16:0); PA(20:4(5Z,8Z,10E,14Z)-OH(12S)/16:1(9Z)); PA(20:4(5Z,8Z,10E,14Z)-OH(12S)/17:0); PA(20:4(5Z,8Z,10E,14Z)-OH(12S)/18:0); PA(20:4(5Z,8Z,10E,14Z)-OH(12S)/18:1(11Z)); PA(20:4(5Z,8Z,10E,14Z)-OH(12S)/18:1(9Z)); PA(20:4(5Z,8Z,10E,14Z)-OH(12S)/18:2(9Z,11Z)); PA(20:4(5Z,8Z,10E,14Z)-OH(12S)/18:2(9Z,12Z)); PA(20:4(5Z,8Z,10E,14Z)-OH(12S)/18:3(6Z,9Z,12Z)); PA(20:4(5Z,8Z,10E,14Z)-OH(12S)/18:3(9Z,12Z,15Z)); PA(20:4(5Z,8Z,10E,14Z)-OH(12S)/18:4(6Z,9Z,12Z,15Z)); PA(20:4(5Z,8Z,10E,14Z)-OH(12S)/19:0); PA(20:4(5Z,8Z,10E,14Z)-OH(12S)/19:2(10Z,13Z)); PA(20:4(5Z,8Z,10E,14Z)-OH(12S)/20:0); PA(20:4(5Z,8Z,10E,14Z)-OH(12S)/20:1(11Z)); PA(20:4(5Z,8Z,10E,14Z)-OH(12S)/20:2(11Z,14Z)); PA(20:4(5Z,8Z,10E,14Z)-OH(12S)/20:3(5Z,8Z,11Z)); PA(20:4(5Z,8Z,10E,14Z)-OH(12S)/20:3(8Z,11Z,14Z)); PA(20:4(5Z,8Z,10E,14Z)-OH(12S)/20:4(5Z,8Z,11Z,14Z)); PA(20:4(5Z,8Z,10E,14Z)-OH(12S)/20:4(8Z,11Z,14Z,17Z)); PA(20:4(5Z,8Z,10E,14Z)-OH(12S)/20:5(5Z,8Z,11Z,14Z,17Z)); PA(20:4(5Z,8Z,10E,14Z)-OH(12S)/21:0); PA(20:4(5Z,8Z,10E,14Z)-OH(12S)/22:0); PA(20:4(5Z,8Z,10E,14Z)-OH(12S)/22:1(13Z)); PA(20:4(5Z,8Z,10E,14Z)-OH(12S)/22:2(13Z,16Z)); PA(20:4(5Z,8Z,10E,14Z)-OH(12S)/22:4(7Z,10Z,13Z,16Z)); PA(20:4(5Z,8Z,10E,14Z)-OH(12S)/22:5(4Z,7Z,10Z,13Z,16Z)); PA(20:4(5Z,8Z,10E,14Z)-OH(12S)/22:5(7Z,10Z,13Z,16Z,19Z)); PA(20:4(5Z,8Z,10E,14Z)-OH(12S)/22:6(4Z,7Z,10Z,13Z,16Z,19Z)); PA(20:4(5Z,8Z,10E,14Z)-OH(12S)/24:0); PA(20:4(5Z,8Z,10E,14Z)-OH(12S)/24:1(15Z)); PA(20:4(5Z,8Z,10E,14Z)-OH(12S)/2:0); PA(20:4(5Z,8Z,10E,14Z)-OH(12S)/8:0); PA(20:4(5Z,8Z,10E,14Z)-OH(12S)/a-13:0); PA(20:4(5Z,8Z,10E,14Z)-OH(12S)/a-15:0); PA(20:4(5Z,8Z,10E,14Z)-OH(12S)/a-17:0); PA(20:4(5Z,8Z,10E,14Z)-OH(12S)/a-21:0); PA(20:4(5Z,8Z,10E,14Z)-OH(12S)/a-25:0); PA(20:4(5Z,8Z,10E,14Z)-OH(12S)/i-12:0); PA(20:4(5Z,8Z,10E,14Z)-OH(12S)/i-13:0); PA(20:4(5Z,8Z,10E,14Z)-OH(12S)/i-14:0); PA(20:4(5Z,8Z,10E,14Z)-OH(12S)/i-15:0); PA(20:4(5Z,8Z,10E,14Z)-OH(12S)/i-16:0); PA(20:4(5Z,8Z,10E,14Z)-OH(12S)/i-17:0); PA(20:4(5Z,8Z,10E,14Z)-OH(12S)/i-18:0); PA(20:4(5Z,8Z,10E,14Z)-OH(12S)/i-19:0); PA(20:4(5Z,8Z,10E,14Z)-OH(12S)/i-20:0); PA(20:4(5Z,8Z,10E,14Z)-OH(12S)/i-21:0); PA(20:4(5Z,8Z,10E,14Z)-OH(12S)/i-22:0); PA(20:4(5Z,8Z,10E,14Z)-OH(12S)/i-24:0); PA(20:4(5Z,8Z,10E,14Z)-OH(12S)/P-16:0); PA(20:4(5Z,8Z,11Z,13E)+=O(15)/10:0); PA(20:4(5Z,8Z,11Z,13E)+=O(15)/12:0); PA(20:4(5Z,8Z,11Z,13E)+=O(15)/13:0); PA(20:4(5Z,8Z,11Z,13E)+=O(15)/14:0); PA(20:4(5Z,8Z,11Z,13E)+=O(15)/14:1(9Z)); PA(20:4(5Z,8Z,11Z,13E)+=O(15)/15:0); PA(20:4(5Z,8Z,11Z,13E)+=O(15)/16:0); PA(20:4(5Z,8Z,11Z,13E)+=O(15)/16:1(9Z)); PA(20:4(5Z,8Z,11Z,13E)+=O(15)/17:0); PA(20:4(5Z,8Z,11Z,13E)+=O(15)/18:0); PA(20:4(5Z,8Z,11Z,13E)+=O(15)/18:1(11Z)); PA(20:4(5Z,8Z,11Z,13E)+=O(15)/18:1(9Z)); PA(20:4(5Z,8Z,11Z,13E)+=O(15)/18:2(9Z,11Z)); PA(20:4(5Z,8Z,11Z,13E)+=O(15)/18:2(9Z,12Z)); PA(20:4(5Z,8Z,11Z,13E)+=O(15)/18:3(6Z,9Z,12Z)); PA(20:4(5Z,8Z,11Z,13E)+=O(15)/18:3(9Z,12Z,15Z)); PA(20:4(5Z,8Z,11Z,13E)+=O(15)/18:4(6Z,9Z,12Z,15Z)); PA(20:4(5Z,8Z,11Z,13E)+=O(15)/19:0); PA(20:4(5Z,8Z,11Z,13E)+=O(15)/19:2(10Z,13Z)); PA(20:4(5Z,8Z,11Z,13E)+=O(15)/20:0); PA(20:4(5Z,8Z,11Z,13E)+=O(15)/20:1(11Z)); PA(20:4(5Z,8Z,11Z,13E)+=O(15)/20:2(11Z,14Z)); PA(20:4(5Z,8Z,11Z,13E)+=O(15)/20:3(5Z,8Z,11Z)); PA(20:4(5Z,8Z,11Z,13E)+=O(15)/20:3(8Z,11Z,14Z)); PA(20:4(5Z,8Z,11Z,13E)+=O(15)/20:4(5Z,8Z,11Z,14Z)); PA(20:4(5Z,8Z,11Z,13E)+=O(15)/20:4(8Z,11Z,14Z,17Z)); PA(20:4(5Z,8Z,11Z,13E)+=O(15)/20:5(5Z,8Z,11Z,14Z,17Z)); PA(20:4(5Z,8Z,11Z,13E)+=O(15)/21:0); PA(20:4(5Z,8Z,11Z,13E)+=O(15)/22:0); PA(20:4(5Z,8Z,11Z,13E)+=O(15)/22:1(13Z)); PA(20:4(5Z,8Z,11Z,13E)+=O(15)/22:2(13Z,16Z)); PA(20:4(5Z,8Z,11Z,13E)+=O(15)/22:4(7Z,10Z,13Z,16Z)); PA(20:4(5Z,8Z,11Z,13E)+=O(15)/22:5(4Z,7Z,10Z,13Z,16Z)); PA(20:4(5Z,8Z,11Z,13E)+=O(15)/22:5(7Z,10Z,13Z,16Z,19Z)); PA(20:4(5Z,8Z,11Z,13E)+=O(15)/22:6(4Z,7Z,10Z,13Z,16Z,19Z)); PA(20:4(5Z,8Z,11Z,13E)+=O(15)/24:0); PA(20:4(5Z,8Z,11Z,13E)+=O(15)/24:1(15Z)); PA(20:4(5Z,8Z,11Z,13E)+=O(15)/2:0); PA(20:4(5Z,8Z,11Z,13E)+=O(15)/8:0); PA(20:4(5Z,8Z,11Z,13E)+=O(15)/a-13:0); PA(20:4(5Z,8Z,11Z,13E)+=O(15)/a-15:0); PA(20:4(5Z,8Z,11Z,13E)+=O(15)/a-17:0); PA(20:4(5Z,8Z,11Z,13E)+=O(15)/a-21:0); PA(20:4(5Z,8Z,11Z,13E)+=O(15)/a-25:0); PA(20:4(5Z,8Z,11Z,13E)+=O(15)/i-12:0); PA(20:4(5Z,8Z,11Z,13E)+=O(15)/i-13:0); PA(20:4(5Z,8Z,11Z,13E)+=O(15)/i-14:0); PA(20:4(5Z,8Z,11Z,13E)+=O(15)/i-15:0); PA(20:4(5Z,8Z,11Z,13E)+=O(15)/i-16:0); PA(20:4(5Z,8Z,11Z,13E)+=O(15)/i-17:0); PA(20:4(5Z,8Z,11Z,13E)+=O(15)/i-18:0); PA(20:4(5Z,8Z,11Z,13E)+=O(15)/i-19:0); PA(20:4(5Z,8Z,11Z,13E)+=O(15)/i-20:0); PA(20:4(5Z,8Z,11Z,13E)+=O(15)/i-21:0); PA(20:4(5Z,8Z,11Z,13E)+=O(15)/i-22:0); PA(20:4(5Z,8Z,11Z,13E)+=O(15)/i-24:0); PA(20:4(5Z,8Z,11Z,13E)+=O(15)/P-16:0); PA(20:4(5Z,8Z,11Z,13E)-OH(15S)/10:0); PA(20:4(5Z,8Z,11Z,13E)-OH(15S)/12:0); PA(20:4(5Z,8Z,11Z,13E)-OH(15S)/13:0); PA(20:4(5Z,8Z,11Z,13E)-OH(15S)/14:0); PA(20:4(5Z,8Z,11Z,13E)-OH(15S)/14:1(9Z)); PA(20:4(5Z,8Z,11Z,13E)-OH(15S)/15:0); PA(20:4(5Z,8Z,11Z,13E)-OH(15S)/16:0); PA(20:4(5Z,8Z,11Z,13E)-OH(15S)/16:1(9Z)); PA(20:4(5Z,8Z,11Z,13E)-OH(15S)/17:0); PA(20:4(5Z,8Z,11Z,13E)-OH(15S)/18:0); PA(20:4(5Z,8Z,11Z,13E)-OH(15S)/18:1(11Z)); PA(20:4(5Z,8Z,11Z,13E)-OH(15S)/18:1(9Z)); PA(20:4(5Z,8Z,11Z,13E)-OH(15S)/18:2(9Z,11Z)); PA(20:4(5Z,8Z,11Z,13E)-OH(15S)/18:2(9Z,12Z)); PA(20:4(5Z,8Z,11Z,13E)-OH(15S)/18:3(6Z,9Z,12Z)); PA(20:4(5Z,8Z,11Z,13E)-OH(15S)/18:3(9Z,12Z,15Z)); PA(20:4(5Z,8Z,11Z,13E)-OH(15S)/18:4(6Z,9Z,12Z,15Z)); PA(20:4(5Z,8Z,11Z,13E)-OH(15S)/19:0); PA(20:4(5Z,8Z,11Z,13E)-OH(15S)/19:2(10Z,13Z)); PA(20:4(5Z,8Z,11Z,13E)-OH(15S)/20:0); PA(20:4(5Z,8Z,11Z,13E)-OH(15S)/20:1(11Z)); PA(20:4(5Z,8Z,11Z,13E)-OH(15S)/20:2(11Z,14Z)); PA(20:4(5Z,8Z,11Z,13E)-OH(15S)/20:3(5Z,8Z,11Z)); PA(20:4(5Z,8Z,11Z,13E)-OH(15S)/20:3(8Z,11Z,14Z)); PA(20:4(5Z,8Z,11Z,13E)-OH(15S)/20:4(5Z,8Z,11Z,14Z)); PA(20:4(5Z,8Z,11Z,13E)-OH(15S)/20:4(8Z,11Z,14Z,17Z)); PA(20:4(5Z,8Z,11Z,13E)-OH(15S)/20:5(5Z,8Z,11Z,14Z,17Z)); PA(20:4(5Z,8Z,11Z,13E)-OH(15S)/21:0); PA(20:4(5Z,8Z,11Z,13E)-OH(15S)/22:0); PA(20:4(5Z,8Z,11Z,13E)-OH(15S)/22:1(13Z)); PA(20:4(5Z,8Z,11Z,13E)-OH(15S)/22:2(13Z,16Z)); PA(20:4(5Z,8Z,11Z,13E)-OH(15S)/22:4(7Z,10Z,13Z,16Z)); PA(20:4(5Z,8Z,11Z,13E)-OH(15S)/22:5(4Z,7Z,10Z,13Z,16Z)); PA(20:4(5Z,8Z,11Z,13E)-OH(15S)/22:5(7Z,10Z,13Z,16Z,19Z)); PA(20:4(5Z,8Z,11Z,13E)-OH(15S)/22:6(4Z,7Z,10Z,13Z,16Z,19Z)); PA(20:4(5Z,8Z,11Z,13E)-OH(15S)/24:0); PA(20:4(5Z,8Z,11Z,13E)-OH(15S)/24:1(15Z)); PA(20:4(5Z,8Z,11Z,13E)-OH(15S)/2:0); PA(20:4(5Z,8Z,11Z,13E)-OH(15S)/8:0); PA(20:4(5Z,8Z,11Z,13E)-OH(15S)/a-13:0); PA(20:4(5Z,8Z,11Z,13E)-OH(15S)/a-15:0); PA(20:4(5Z,8Z,11Z,13E)-OH(15S)/a-17:0); PA(20:4(5Z,8Z,11Z,13E)-OH(15S)/a-21:0); PA(20:4(5Z,8Z,11Z,13E)-OH(15S)/a-25:0); PA(20:4(5Z,8Z,11Z,13E)-OH(15S)/i-12:0); PA(20:4(5Z,8Z,11Z,13E)-OH(15S)/i-13:0); PA(20:4(5Z,8Z,11Z,13E)-OH(15S)/i-14:0); PA(20:4(5Z,8Z,11Z,13E)-OH(15S)/i-15:0); PA(20:4(5Z,8Z,11Z,13E)-OH(15S)/i-16:0); PA(20:4(5Z,8Z,11Z,13E)-OH(15S)/i-17:0); PA(20:4(5Z,8Z,11Z,13E)-OH(15S)/i-18:0); PA(20:4(5Z,8Z,11Z,13E)-OH(15S)/i-19:0); PA(20:4(5Z,8Z,11Z,13E)-OH(15S)/i-20:0); PA(20:4(5Z,8Z,11Z,13E)-OH(15S)/i-21:0); PA(20:4(5Z,8Z,11Z,13E)-OH(15S)/i-22:0); PA(20:4(5Z,8Z,11Z,13E)-OH(15S)/i-24:0); PA(20:4(5Z,8Z,11Z,13E)-OH(15S)/P-16:0); PA(20:4(5Z,8Z,11Z,14Z)-OH(16R)/10:0); PA(20:4(5Z,8Z,11Z,14Z)-OH(16R)/12:0); PA(20:4(5Z,8Z,11Z,14Z)-OH(16R)/13:0); PA(20:4(5Z,8Z,11Z,14Z)-OH(16R)/14:0); PA(20:4(5Z,8Z,11Z,14Z)-OH(16R)/14:1(9Z)); PA(20:4(5Z,8Z,11Z,14Z)-OH(16R)/15:0); PA(20:4(5Z,8Z,11Z,14Z)-OH(16R)/16:0); PA(20:4(5Z,8Z,11Z,14Z)-OH(16R)/16:1(9Z)); PA(20:4(5Z,8Z,11Z,14Z)-OH(16R)/17:0); PA(20:4(5Z,8Z,11Z,14Z)-OH(16R)/18:0); PA(20:4(5Z,8Z,11Z,14Z)-OH(16R)/18:1(11Z)); PA(20:4(5Z,8Z,11Z,14Z)-OH(16R)/18:1(9Z)); PA(20:4(5Z,8Z,11Z,14Z)-OH(16R)/18:2(9Z,11Z)); PA(20:4(5Z,8Z,11Z,14Z)-OH(16R)/18:2(9Z,12Z)); PA(20:4(5Z,8Z,11Z,14Z)-OH(16R)/18:3(6Z,9Z,12Z)); PA(20:4(5Z,8Z,11Z,14Z)-OH(16R)/18:3(9Z,12Z,15Z)); PA(20:4(5Z,8Z,11Z,14Z)-OH(16R)/18:4(6Z,9Z,12Z,15Z)); PA(20:4(5Z,8Z,11Z,14Z)-OH(16R)/19:0); PA(20:4(5Z,8Z,11Z,14Z)-OH(16R)/19:2(10Z,13Z)); PA(20:4(5Z,8Z,11Z,14Z)-OH(16R)/20:0); PA(20:4(5Z,8Z,11Z,14Z)-OH(16R)/20:1(11Z)); PA(20:4(5Z,8Z,11Z,14Z)-OH(16R)/20:2(11Z,14Z)); PA(20:4(5Z,8Z,11Z,14Z)-OH(16R)/20:3(5Z,8Z,11Z)); PA(20:4(5Z,8Z,11Z,14Z)-OH(16R)/20:3(8Z,11Z,14Z)); PA(20:4(5Z,8Z,11Z,14Z)-OH(16R)/20:4(5Z,8Z,11Z,14Z)); PA(20:4(5Z,8Z,11Z,14Z)-OH(16R)/20:4(8Z,11Z,14Z,17Z)); PA(20:4(5Z,8Z,11Z,14Z)-OH(16R)/20:5(5Z,8Z,11Z,14Z,17Z)); PA(20:4(5Z,8Z,11Z,14Z)-OH(16R)/21:0); PA(20:4(5Z,8Z,11Z,14Z)-OH(16R)/22:0); PA(20:4(5Z,8Z,11Z,14Z)-OH(16R)/22:1(13Z)); PA(20:4(5Z,8Z,11Z,14Z)-OH(16R)/22:2(13Z,16Z)); PA(20:4(5Z,8Z,11Z,14Z)-OH(16R)/22:4(7Z,10Z,13Z,16Z)); PA(20:4(5Z,8Z,11Z,14Z)-OH(16R)/22:5(4Z,7Z,10Z,13Z,16Z)); PA(20:4(5Z,8Z,11Z,14Z)-OH(16R)/22:5(7Z,10Z,13Z,16Z,19Z)); PA(20:4(5Z,8Z,11Z,14Z)-OH(16R)/22:6(4Z,7Z,10Z,13Z,16Z,19Z)); PA(20:4(5Z,8Z,11Z,14Z)-OH(16R)/24:0); PA(20:4(5Z,8Z,11Z,14Z)-OH(16R)/24:1(15Z)); PA(20:4(5Z,8Z,11Z,14Z)-OH(16R)/2:0); PA(20:4(5Z,8Z,11Z,14Z)-OH(16R)/8:0); PA(20:4(5Z,8Z,11Z,14Z)-OH(16R)/a-13:0); PA(20:4(5Z,8Z,11Z,14Z)-OH(16R)/a-15:0); PA(20:4(5Z,8Z,11Z,14Z)-OH(16R)/a-17:0); PA(20:4(5Z,8Z,11Z,14Z)-OH(16R)/a-21:0); PA(20:4(5Z,8Z,11Z,14Z)-OH(16R)/a-25:0); PA(20:4(5Z,8Z,11Z,14Z)-OH(16R)/i-12:0); PA(20:4(5Z,8Z,11Z,14Z)-OH(16R)/i-13:0); PA(20:4(5Z,8Z,11Z,14Z)-OH(16R)/i-14:0); PA(20:4(5Z,8Z,11Z,14Z)-OH(16R)/i-15:0); PA(20:4(5Z,8Z,11Z,14Z)-OH(16R)/i-16:0); PA(20:4(5Z,8Z,11Z,14Z)-OH(16R)/i-17:0); PA(20:4(5Z,8Z,11Z,14Z)-OH(16R)/i-18:0); PA(20:4(5Z,8Z,11Z,14Z)-OH(16R)/i-19:0); PA(20:4(5Z,8Z,11Z,14Z)-OH(16R)/i-20:0); PA(20:4(5Z,8Z,11Z,14Z)-OH(16R)/i-21:0); PA(20:4(5Z,8Z,11Z,14Z)-OH(16R)/i-22:0); PA(20:4(5Z,8Z,11Z,14Z)-OH(16R)/i-24:0); PA(20:4(5Z,8Z,11Z,14Z)-OH(16R)/P-16:0); PA(20:4(5Z,8Z,11Z,14Z)-OH(17)/10:0); PA(20:4(5Z,8Z,11Z,14Z)-OH(17)/12:0); PA(20:4(5Z,8Z,11Z,14Z)-OH(17)/13:0); PA(20:4(5Z,8Z,11Z,14Z)-OH(17)/14:0); PA(20:4(5Z,8Z,11Z,14Z)-OH(17)/14:1(9Z)); PA(20:4(5Z,8Z,11Z,14Z)-OH(17)/15:0); PA(20:4(5Z,8Z,11Z,14Z)-OH(17)/16:0); PA(20:4(5Z,8Z,11Z,14Z)-OH(17)/16:1(9Z)); PA(20:4(5Z,8Z,11Z,14Z)-OH(17)/17:0); PA(20:4(5Z,8Z,11Z,14Z)-OH(17)/18:0); PA(20:4(5Z,8Z,11Z,14Z)-OH(17)/18:1(11Z)); PA(20:4(5Z,8Z,11Z,14Z)-OH(17)/18:1(9Z)); PA(20:4(5Z,8Z,11Z,14Z)-OH(17)/18:2(9Z,11Z)); PA(20:4(5Z,8Z,11Z,14Z)-OH(17)/18:2(9Z,12Z)); PA(20:4(5Z,8Z,11Z,14Z)-OH(17)/18:3(6Z,9Z,12Z)); PA(20:4(5Z,8Z,11Z,14Z)-OH(17)/18:3(9Z,12Z,15Z)); PA(20:4(5Z,8Z,11Z,14Z)-OH(17)/18:4(6Z,9Z,12Z,15Z)); PA(20:4(5Z,8Z,11Z,14Z)-OH(17)/19:0); PA(20:4(5Z,8Z,11Z,14Z)-OH(17)/19:2(10Z,13Z)); PA(20:4(5Z,8Z,11Z,14Z)-OH(17)/20:0); PA(20:4(5Z,8Z,11Z,14Z)-OH(17)/20:1(11Z)); PA(20:4(5Z,8Z,11Z,14Z)-OH(17)/20:2(11Z,14Z)); PA(20:4(5Z,8Z,11Z,14Z)-OH(17)/20:3(5Z,8Z,11Z)); PA(20:4(5Z,8Z,11Z,14Z)-OH(17)/20:3(8Z,11Z,14Z)); PA(20:4(5Z,8Z,11Z,14Z)-OH(17)/20:4(5Z,8Z,11Z,14Z)); PA(20:4(5Z,8Z,11Z,14Z)-OH(17)/20:4(8Z,11Z,14Z,17Z)); PA(20:4(5Z,8Z,11Z,14Z)-OH(17)/20:5(5Z,8Z,11Z,14Z,17Z)); PA(20:4(5Z,8Z,11Z,14Z)-OH(17)/21:0); PA(20:4(5Z,8Z,11Z,14Z)-OH(17)/22:0); PA(20:4(5Z,8Z,11Z,14Z)-OH(17)/22:1(13Z)); PA(20:4(5Z,8Z,11Z,14Z)-OH(17)/22:2(13Z,16Z)); PA(20:4(5Z,8Z,11Z,14Z)-OH(17)/22:4(7Z,10Z,13Z,16Z)); PA(20:4(5Z,8Z,11Z,14Z)-OH(17)/22:5(4Z,7Z,10Z,13Z,16Z)); PA(20:4(5Z,8Z,11Z,14Z)-OH(17)/22:5(7Z,10Z,13Z,16Z,19Z)); PA(20:4(5Z,8Z,11Z,14Z)-OH(17)/22:6(4Z,7Z,10Z,13Z,16Z,19Z)); PA(20:4(5Z,8Z,11Z,14Z)-OH(17)/24:0); PA(20:4(5Z,8Z,11Z,14Z)-OH(17)/24:1(15Z)); PA(20:4(5Z,8Z,11Z,14Z)-OH(17)/2:0); PA(20:4(5Z,8Z,11Z,14Z)-OH(17)/8:0); PA(20:4(5Z,8Z,11Z,14Z)-OH(17)/a-13:0); PA(20:4(5Z,8Z,11Z,14Z)-OH(17)/a-15:0); PA(20:4(5Z,8Z,11Z,14Z)-OH(17)/a-17:0); PA(20:4(5Z,8Z,11Z,14Z)-OH(17)/a-21:0); PA(20:4(5Z,8Z,11Z,14Z)-OH(17)/a-25:0); PA(20:4(5Z,8Z,11Z,14Z)-OH(17)/i-12:0); PA(20:4(5Z,8Z,11Z,14Z)-OH(17)/i-13:0); PA(20:4(5Z,8Z,11Z,14Z)-OH(17)/i-14:0); PA(20:4(5Z,8Z,11Z,14Z)-OH(17)/i-15:0); PA(20:4(5Z,8Z,11Z,14Z)-OH(17)/i-16:0); PA(20:4(5Z,8Z,11Z,14Z)-OH(17)/i-17:0); PA(20:4(5Z,8Z,11Z,14Z)-OH(17)/i-18:0); PA(20:4(5Z,8Z,11Z,14Z)-OH(17)/i-19:0); PA(20:4(5Z,8Z,11Z,14Z)-OH(17)/i-20:0); PA(20:4(5Z,8Z,11Z,14Z)-OH(17)/i-21:0); PA(20:4(5Z,8Z,11Z,14Z)-OH(17)/i-22:0); PA(20:4(5Z,8Z,11Z,14Z)-OH(17)/i-24:0); PA(20:4(5Z,8Z,11Z,14Z)-OH(17)/P-16:0); PA(20:4(5Z,8Z,11Z,14Z)-OH(18R)/10:0); PA(20:4(5Z,8Z,11Z,14Z)-OH(18R)/12:0); PA(20:4(5Z,8Z,11Z,14Z)-OH(18R)/13:0); PA(20:4(5Z,8Z,11Z,14Z)-OH(18R)/14:0); PA(20:4(5Z,8Z,11Z,14Z)-OH(18R)/14:1(9Z)); PA(20:4(5Z,8Z,11Z,14Z)-OH(18R)/15:0); PA(20:4(5Z,8Z,11Z,14Z)-OH(18R)/16:0); PA(20:4(5Z,8Z,11Z,14Z)-OH(18R)/16:1(9Z)); PA(20:4(5Z,8Z,11Z,14Z)-OH(18R)/17:0); PA(20:4(5Z,8Z,11Z,14Z)-OH(18R)/18:0); PA(20:4(5Z,8Z,11Z,14Z)-OH(18R)/18:1(11Z)); PA(20:4(5Z,8Z,11Z,14Z)-OH(18R)/18:1(9Z)); PA(20:4(5Z,8Z,11Z,14Z)-OH(18R)/18:2(9Z,11Z)); PA(20:4(5Z,8Z,11Z,14Z)-OH(18R)/18:2(9Z,12Z))